Membrane Lipid Metabolism in Escherichia coli str. K-12 substr. MG1655
Subsystem of DHQTi (BioSystemsUM/BioISO), a genome-scale metabolic model of Escherichia coli str. K-12 substr. MG1655. It holds 41 reactions and 15 genes.

1. acetyl-CoA acyltransferase (hexadecanoyl-CoA), (r), EC 2.3.1.16
   3-Oxooctadecanoyl-CoA + CoA <=> Acetyl-CoA + Palmitoyl-CoA (n-C16:0CoA)  (cytoplasm)
   Genes: fadI [b2342] or fadA [b3845]

2. acetyl-CoA C-acetyltransferase, EC 2.3.1.9
   2 Acetyl-CoA <=> Acetoacetyl-CoA + CoA  (cytoplasm)
   Genes: atoB [b2224] or fadI [b2342] or fadA [b3845]

3. 3-hydroxyacyl-CoA dehydrogenase (acetoacetyl-CoA), EC 1.1.1.35
   Acetoacetyl-CoA + H+ + NADH <=> (S)-3-Hydroxybutanoyl-CoA + NAD+  (cytoplasm)
   Genes: fadB [b3846] or fadJ [b2341]

4. 3-hydroxyacyl-CoA dehydratase (3-hydroxybutanoyl-CoA), EC 4.2.1.17
   (S)-3-Hydroxybutanoyl-CoA <=> Crotonoyl-CoA + H2O  (cytoplasm)
   Genes: fadB [b3846] or fadJ [b2341]

5. acyl-CoA dehydrogenase (butanoyl-CoA), EC 1.3.99.2
   Butanoyl-CoA + FAD <=> Crotonoyl-CoA + FADH2  (cytoplasm)
   Genes: fadE [b0221]

6. acetyl-CoA C-acyltransferase (butanoyl-CoA) (r), EC 2.3.1.16
   Acetyl-CoA + Butanoyl-CoA <=> 3-Oxohexanoyl-CoA + CoA  (cytoplasm)
   Genes: fadI [b2342] or fadA [b3845]

7. 3-hydroxyacyl-CoA dehydrogenase (3-oxohexanoyl-CoA), EC 1.1.1.35
   3-Oxohexanoyl-CoA + H+ + NADH <=> (S)-3-Hydroxyhexanoyl-CoA + NAD+  (cytoplasm)
   Genes: fadB [b3846] or fadJ [b2341]

8. 3-hydroxyacyl-CoA dehydratase (3-hydroxyhexanoyl-CoA), EC 4.2.1.17
   (S)-3-Hydroxyhexanoyl-CoA <=> H2O + trans-Hex-2-enoyl-CoA  (cytoplasm)
   Genes: fadB [b3846] or fadJ [b2341]

9. acyl-CoA dehydrogenase (hexanoyl-CoA), EC 1.3.99.3
   FAD + Hexanoyl-CoA (n-C6:0CoA) <=> FADH2 + trans-Hex-2-enoyl-CoA  (cytoplasm)
   Genes: fadE [b0221]

10. acetyl-CoA C-acyltransferase (hexanoyl-CoA) (r), EC 2.3.1.16
   Acetyl-CoA + Hexanoyl-CoA (n-C6:0CoA) <=> 3-Oxooctanoyl-CoA + CoA  (cytoplasm)
   Genes: fadI [b2342] or fadA [b3845]

11. 3-hydroxyacyl-CoA dehydrogenase (3-oxooctanoyl-CoA), EC 1.1.1.35
   3-Oxooctanoyl-CoA + H+ + NADH <=> (S)-3-Hydroxyoctanoyl-CoA + NAD+  (cytoplasm)
   Genes: fadB [b3846] or fadJ [b2341]

12. 3-hydroxyacyl-CoA dehydratase (3-hydroxyoctanoyl-CoA), EC 4.2.1.17
   (S)-3-Hydroxyoctanoyl-CoA <=> H2O + trans-Oct-2-enoyl-CoA  (cytoplasm)
   Genes: fadB [b3846] or fadJ [b2341]

13. acyl-CoA dehydrogenase (octanoyl-CoA), EC 1.3.99.3
   FAD + Octanoyl-CoA (n-C8:0CoA) <=> FADH2 + trans-Oct-2-enoyl-CoA  (cytoplasm)
   Genes: fadE [b0221]

14. acetyl-CoA C-acyltransferase (octanoyl-CoA) (r), EC 2.3.1.16
   Acetyl-CoA + Octanoyl-CoA (n-C8:0CoA) <=> 3-Oxodecanoyl-CoA + CoA  (cytoplasm)
   Genes: fadI [b2342] or fadA [b3845]

15. 3-hydroxyacyl-CoA dehydrogenase (3-oxodecanoyl-CoA), EC 1.1.1.35
   3-Oxodecanoyl-CoA + H+ + NADH <=> (S)-3-Hydroxydecanoyl-CoA + NAD+  (cytoplasm)
   Genes: fadB [b3846] or fadJ [b2341]

16. 3-hydroxyacyl-CoA dehydratase (3-hydroxydecanoyl-CoA), EC 4.2.1.17
   (S)-3-Hydroxydecanoyl-CoA <=> trans-Dec-2-enoyl-CoA + H2O  (cytoplasm)
   Genes: fadB [b3846] or fadJ [b2341]

17. acyl-CoA dehydrogenase (decanoyl-CoA), EC 1.3.99.3
   Decanoyl-CoA (n-C10:0CoA) + FAD <=> trans-Dec-2-enoyl-CoA + FADH2  (cytoplasm)
   Genes: fadE [b0221]

18. acetyl-CoA C-acyltransferase (decanoyl-CoA) (r), EC 2.3.1.16
   Acetyl-CoA + Decanoyl-CoA (n-C10:0CoA) <=> 3-Oxododecanoyl-CoA + CoA  (cytoplasm)
   Genes: fadI [b2342] or fadA [b3845]

19. 3-hydroxyacyl-CoA dehydrogenase (3-oxododecanoyl-CoA), EC 1.1.1.35
   3-Oxododecanoyl-CoA + H+ + NADH <=> (S)-3-Hydroxydodecanoyl-CoA + NAD+  (cytoplasm)
   Genes: fadB [b3846] or fadJ [b2341]

20. 3-hydroxyacyl-CoA dehydratase (3-hydroxydodecanoyl-CoA), EC 4.2.1.17
   (S)-3-Hydroxydodecanoyl-CoA <=> trans-Dodec-2-enoyl-CoA + H2O  (cytoplasm)
   Genes: fadB [b3846] or fadJ [b2341]

21. acyl-CoA dehydrogenase (dodecanoyl-CoA), EC 1.3.99.3
   Dodecanoyl-CoA (n-C12:0CoA) + FAD <=> trans-Dodec-2-enoyl-CoA + FADH2  (cytoplasm)
   Genes: fadE [b0221]

22. acetyl-CoA C-acyltransferase (dodecanoyl-CoA) (r), EC 2.3.1.16
   Acetyl-CoA + Dodecanoyl-CoA (n-C12:0CoA) <=> 3-Oxotetradecanoyl-CoA + CoA  (cytoplasm)
   Genes: fadI [b2342] or fadA [b3845]

23. 3-hydroxyacyl-CoA dehydrogenase (3-oxotetradecanoyl-CoA), EC 1.1.1.35
   3-Oxotetradecanoyl-CoA + H+ + NADH <=> (S)-3-Hydroxytetradecanoyl-CoA + NAD+  (cytoplasm)
   Genes: fadB [b3846] or fadJ [b2341]

24. 3-hydroxyacyl-CoA dehydratase (3-hydroxytetradecanoyl-CoA), EC 4.2.1.17
   (S)-3-Hydroxytetradecanoyl-CoA <=> H2O + trans-Tetradec-2-enoyl-CoA  (cytoplasm)
   Genes: fadB [b3846] or fadJ [b2341]

25. acyl-CoA dehydrogenase (tetradecanoyl-CoA), EC 1.3.99.3
   FAD + Tetradecanoyl-CoA (n-C14:0CoA) <=> FADH2 + trans-Tetradec-2-enoyl-CoA  (cytoplasm)
   Genes: fadE [b0221]

26. 3-cis-2-trans-enoyl-CoA isomerase, EC 5.3.3.8
   Tetradecenoyl-CoA (n-C14:1CoA) <=> trans-Tetradec-2-enoyl-CoA  (cytoplasm)
   Genes: fadB [b3846]

27. acetyl-CoA C-acyltransferase (tetradecanoyl-CoA) (r), EC 2.3.1.16
   Acetyl-CoA + Tetradecanoyl-CoA (n-C14:0CoA) <=> 3-Oxohexadecanoyl-CoA + CoA  (cytoplasm)
   Genes: fadI [b2342] or fadA [b3845]

28. 3-hydroxyacyl-CoA dehydrogenase (3-oxohexadecanoyl-CoA), EC 1.1.1.35
   3-Oxohexadecanoyl-CoA + H+ + NADH <=> (S)-3-Hydroxyhexadecanoyl-CoA + NAD+  (cytoplasm)
   Genes: fadB [b3846] or fadJ [b2341]

29. 3-hydroxyacyl-CoA dehydratase (3-hydroxyhexadecanoyl-CoA), EC 4.2.1.17
   (S)-3-Hydroxyhexadecanoyl-CoA <=> H2O + trans-Hexadec-2-enoyl-CoA  (cytoplasm)
   Genes: fadB [b3846] or fadJ [b2341]

30. acyl-CoA dehydrogenase (hexadecanoyl-CoA), EC 1.3.99.3
   FAD + Palmitoyl-CoA (n-C16:0CoA) <=> FADH2 + trans-Hexadec-2-enoyl-CoA  (cytoplasm)
   Genes: fadE [b0221]

31. 3-cis-2-trans-enoyl-CoA isomerase, EC 5.3.3.8
   Hexadecenoyl-CoA (n-C16:1CoA) <=> trans-Hexadec-2-enoyl-CoA  (cytoplasm)
   Genes: fadB [b3846]

32. acetyl-CoA carboxylase, EC 6.4.1.2
   Acetyl-CoA + ATP + Bicarbonate => ADP + H+ + Malonyl-CoA + Phosphate  (cytoplasm)
   Genes: accA [b0185] and accD [b2316] and accB [b3255] and accC [b3256]

33. Malonyl-CoA-ACP transacylase, EC 2.3.1.39
   acyl carrier protein + Malonyl-CoA <=> CoA + Malonyl-[acyl-carrier protein]  (cytoplasm)
   Genes: acpP [b1094] and fabD [b1092]

34. beta-ketoacyl-ACP synthase, EC 2.3.1.41
   Acetyl-ACP + H+ + Malonyl-[acyl-carrier protein] => acyl carrier protein + Acetoacetyl-ACP + CO2  (cytoplasm)
   Genes: fabB [b2323] or fabF [b1095]

35. Acetyl-CoA ACP transacylase, EC 2.3.1.38
   acyl carrier protein + Acetyl-CoA <=> Acetyl-ACP + CoA  (cytoplasm)
   Genes: acpP [b1094] and fabH [b1091]

36. beta-ketoacyl-ACP synthase (2), EC 2.3.1.180
   Acetyl-CoA + H+ + Malonyl-[acyl-carrier protein] => Acetoacetyl-ACP + CO2 + CoA  (cytoplasm)
   Genes: fabH [b1091]

37. Malonyl-ACP decarboxylase, EC 2.3.1, 4.1.1.87
   H+ + Malonyl-[acyl-carrier protein] => Acetyl-ACP + CO2  (cytoplasm)
   Genes: fabB [b2323]

38. acyl-CoA dehydrogenase (octadecanoyl-CoA), EC 1.3.99.3
   FAD + Stearoyl-CoA (n-C18:0CoA) <=> FADH2 + trans-Octadec-2-enoyl-CoA  (cytoplasm)
   Genes: fadE [b0221]

39. 3-cis-2-trans-enoyl-CoA isomerase, EC 5.3.3.8
   Octadecenoyl-CoA (n-C18:1CoA) <=> trans-Octadec-2-enoyl-CoA  (cytoplasm)
   Genes: fadB [b3846]

40. 3-hydroxyacyl-CoA dehydratase (3-hydroxyoctadecanoyl-CoA), EC 4.2.1.17
   (S)-3-Hydroxyoctadecanoyl-CoA <=> H2O + trans-Octadec-2-enoyl-CoA  (cytoplasm)
   Genes: fadB [b3846] or fadJ [b2341]

41. 3-hydroxyacyl-CoA dehydrogenase (3-oxooctadecanoyl-CoA), peroxisomal, EC 1.1.1.35
   3-Oxooctadecanoyl-CoA + H+ + NADH <=> (S)-3-Hydroxyoctadecanoyl-CoA + NAD+  (cytoplasm)
   Genes: fadB [b3846] or fadJ [b2341]